Lysine biosynthesis in Bacillus subtilis subsp. subtilis str. 168
Subsystem of Bacillus_subtilis_subsp._subtilis_str._168_SEED_model (yw595/SEED), a genome-scale metabolic model of Bacillus subtilis subsp. subtilis str. 168. It holds 10 reactions and 11 genes.
The model file names no subsystems; reactions are grouped by the subsystem or pathway that their identifiers have in BiGG, VMH, KEGG or MetaCyc, so a group may be only a fragment of its pathway.

1. N6-Acetyl-LL-2,6-diaminoheptanedioate amidohydrolase (rxn01972), EC 3.5.1.47
   H2O + N-acetyl-LL-2,6-diaminopimelate ⇌ Acetate + LL-2,6-Diaminopimelate  (cytosol)
   Genes: peg.1421

2. LL-2,6-Diaminoheptanedioate 2-epimerase (rxn01974), EC 5.1.1.7
   LL-2,6-Diaminopimelate ⇌ meso-2,6-Diaminopimelate  (cytosol)
   Genes: peg.3223

3. UDP-N-acetylmuramoyl-L-alanyl-D-glutamate:meso-2,6- (rxn02011), EC 6.3.2.13
   ATP + meso-2,6-Diaminopimelate + UDP-N-acetylmuramoyl-L-alanyl-D-glutamate → ADP + Phosphate + H+ + UDP-N-acetylmuramoyl-L-alanyl-D-gamma-glutamyl-meso-2-6-diaminopimelate  (cytosol)
   Genes: peg.1520

4. UDP-N-acetylmuramoyl-L-alanyl-D-glutamyl-meso-2,6- (rxn03164), EC 6.3.2.15
   ATP + Ala-Ala + UDP-N-acetylmuramoyl-L-alanyl-D-gamma-glutamyl-meso-2-6-diaminopimelate → ADP + Phosphate + H+ + UDP-N-acetylmuramoyl-L-alanyl-D-glutamyl-6-carboxy-L-lysyl-D-alanyl- D-alanine  (cytosol)
   Genes: peg.457

5. meso-2,6-Diaminoheptanedioate carboxy-lyase (rxn00313), EC 4.1.1.20
   H+ + meso-2,6-Diaminopimelate → CO2 + L-Lysine  (cytosol)
   Genes: peg.2343

6. N-Succinyl-LL-2,6-diaminoheptanedioate amidohydrolase (rxn01973), EC 3.5.1.18
   H2O + N-Succinyl-L-2,6-diaminopimelate ⇌ Succinate + LL-2,6-Diaminopimelate  (cytosol)
   Genes: (peg.2932) or (peg.3952)

7. rxn03012, EC 3.5.99.-
   L-2-Amino-6-oxopimelate → H2O + H+ + tetrahydrodipicolinate  (cytosol)
   Genes: none (spontaneous)

8. Acetyl-CoA:L-2,3,4,5-tetrahydrodipicolinate N2-acetyltransferase (rxn03030), EC 2.3.1.89
   H2O + Acetyl-CoA + tetrahydrodipicolinate ⇌ CoA + L-2-Acetamido-6-oxopimelate  (cytosol)
   Genes: peg.1420

9. Acetyl-L,L-diaminopimelate aminotransferase (rxn03086), EC 2.6.1.-
   2-Oxoglutarate + N-acetyl-LL-2,6-diaminopimelate ⇌ L-Glutamate + L-2-Acetamido-6-oxopimelate  (cytosol)
   Genes: (peg.1402) or (peg.3143)

10. 2,3,4,5-Tetrahydrodipicolinate:NADP+ oxidoreductase (rxn02929), EC 1.3.1.26
   NADP + tetrahydrodipicolinate ⇌ NADPH + H+ + Dihydrodipicolinate  (cytosol)
   Genes: peg.2253

Genes: peg.1520, peg.457, peg.2343, peg.1421, peg.3223, peg.1420, peg.2932, peg.3952, peg.2253, peg.1402, peg.3143